Path2Models BMID000000141406: Penicillin and cephalosporin biosynthesis
Organism: Wolbachia pipientis wMel
8 reactions.
The model assigns no subsystems; reactions are grouped by the KEGG pathway of their KEGG reaction, so a group may be only a fragment of its pathway. Arrows are two-way because the pipeline did not curate directions.

reaction | equation | compartment | EC | gene rule | PMID
R04872 | isopenicillin N(1-) + 2 H2O <-> N-[(5S)-5-ammonio-5-carboxylatopentanoyl]-L-cysteinyl-D-valinate + dioxygen | intracellular | 1.21.3.1 | - | -
L-2-aminohexanedioate:L-cysteine:L-valine ligase (AMP-forming, valine-inverting) | 3 H(+) + 3 diphosphate(3-) + 3 AMP + N-[(5S)-5-ammonio-5-carboxylatopentanoyl]-L-cysteinyl-D-valinate <-> L-valine zwitterion + H2O + L-2-aminoadipate + 3 ATP + L-cysteine zwitterion | intracellular | 6.3.2.26 | - | -
penicillin-N,2-oxoglutarate:oxygen oxidoreductase (ring-expanding) | CO(2) + H2O + deacetoxycephalosporin C(1-) + succinate(2-) <-> 2-oxoglutarate + penicillin N(1-) + dioxygen | intracellular | 1.14.20.1 | - | -
R04147 | isopenicillin N(1-) <-> penicillin N(1-) | intracellular | 5.1.1.17 | - | -
R05229 | 2-oxoglutarate + deacetoxycephalosporin C(1-) + dioxygen <-> deacetylcephalosporin C(1-) + CO(2) + succinate(2-) | intracellular | 1.14.11.26 | - | -
acetyl-CoA:deacetylcephalosporin-C O-acetyltransferase | CoA + cephalosporin C(1-) <-> deacetylcephalosporin C(1-) + acetyl-CoA(4-) | intracellular | 2.3.1.175 | - | -
R05230 | deacetylcephalosporin C(1-) + carbamoyl phosphate(2-) <-> O-carbamoyl-deacetylcephalosporin C + phosphate | intracellular | 2.1.3.7 | - | -
R05303 | H(+) + S-adenosyl-L-homocysteine + cephamycin C <-> S-adenosyl-L-methionine + 7-α-hydroxy-O-carbamoyl-deacetylcephalosporin C | intracellular | - | - | -